Synthesis and degradation of ketone bodies in Mycobacterium riyadhense
Subsystem of 486698.10 (emmamglass/ProbioticsAndWomensHealth), a genome-scale metabolic model of Mycobacterium riyadhense. It holds 5 reactions and 6 genes.
The model file names no subsystems; reactions are grouped by the subsystem or pathway that their identifiers have in BiGG, VMH, KEGG or MetaCyc, so a group may be only a fragment of its pathway.
Gene identifiers with a prefix, such as byi:BYI23_D000320, appear to be sequence matches in KEGG and can belong to other species.

- (R)-3-Hydroxybutanoate + NAD <=> NADH + H+ + Acetoacetate in the cytosol. 3-Hydroxybutanoate:Nad+ Oxidoreductase, Glyoxysome (EC 1.1.1.30), encoded by byi:BYI23_D000320.
- Acetoacetate + H+ => Acetone + CO2 in the cytosol. Acetoacetate Carboxy-Lyase (Acetone-Forming) (EC 4.1.1.4), encoded by acy:Anacy_5651.
- Acetoacetate + Succinyl-CoA <=> Succinate + Acetoacetyl-CoA in the cytosol. Succinyl-Coa:Acetoacetate Coa-Transferase (EC 2.8.3.5), encoded by mtu:Rv2503c or mmae:MMARE11_37370.
- H2O + Acetyl-CoA + Acetoacetyl-CoA => HMG-CoA + CoA + H+ in the cytosol. Hydroxymethylglutaryl Coa Synthase, Mitochondrial (EC 2.3.3.10, 4.1.3.5), encoded by dgi:Desgi_0468.
- HMG-CoA => Acetyl-CoA + Acetoacetate in the cytosol. Hydroxymethylglutaryl Coenzyme A Lyase (EC 4.1.3.4), encoded by mavi:RC58_02905.